A KEGG organism pathway
Organism: Aliarcobacter butzleri 7h1h (Prokaryotes > Bacteria > Campylobacterota > Aliarcobacter)
Derived from the reference map by orthology, which does not show that the pathway is active here.

[Reaction sequence 1]
1) L-Aspartate => 4-Phospho-L-aspartate. ATP + L-Aspartate <=> ADP + 4-Phospho-L-aspartate (R00480, EC 2.7.2.4). Catalysed by aspartate kinase: lysC (A7H1H_1203).
2) 4-Phospho-L-aspartate => L-Aspartate 4-semialdehyde. L-Aspartate 4-semialdehyde + Orthophosphate + NADP+ <=> 4-Phospho-L-aspartate + NADPH + H+ (R02291, EC 1.2.1.11). Catalysed by aspartate-semialdehyde dehydrogenase: asd (A7H1H_1724).
3) L-Aspartate 4-semialdehyde <=> L-Homoserine. L-Homoserine + NAD+ <=> L-Aspartate 4-semialdehyde + NADH + H+ (R01773, EC 1.1.1.3). Catalysed by homoserine dehydrogenase: hom (A7H1H_0166). Alternatively: L-Homoserine + NADP+ <=> L-Aspartate 4-semialdehyde + NADPH + H+ (R01775, EC 1.1.1.3). Catalysed by homoserine dehydrogenase: hom.
4) L-Homoserine => O-Phospho-L-homoserine. ATP + L-Homoserine <=> ADP + O-Phospho-L-homoserine (R01771, EC 2.7.1.39). Catalysed by homoserine kinase: thrB (A7H1H_1977).
5) O-Phospho-L-homoserine => L-Threonine. O-Phospho-L-homoserine + H2O <=> L-Threonine + Orthophosphate (R01466, EC 4.2.3.1). Catalysed by threonine synthase: thrC (A7H1H_2004), A7H1H_2266.

[Reaction sequence 2 (genes listed for only part of it)]
1) 3-Phospho-D-glycerate <=> 3-Phosphonooxypyruvate. 3-Phospho-D-glycerate + NAD+ <=> 3-Phosphonooxypyruvate + NADH + H+ (R01513, EC 1.1.1.95). Catalysed by D-3-phosphoglycerate dehydrogenase / 2-oxoglutarate reductase: serA (A7H1H_1984).
2) 3-Phosphonooxypyruvate <=> O-Phospho-L-serine. Reaction R04173. No gene is listed for this step.
3) O-Phospho-L-serine => L-Serine. O-Phospho-L-serine + H2O <=> L-Serine + Orthophosphate (R00582, EC 3.1.3.3). Catalysed by phosphoserine phosphatase: serB (A7H1H_0226).

[Further reactions]
* Glycine <=> L-Serine. 5,10-Methylenetetrahydrofolate + Glycine + H2O <=> Tetrahydrofolate + L-Serine (R00945, EC 2.1.2.1). Catalysed by glycine hydroxymethyltransferase: glyA1 (A7H1H_0647), glyA2 (A7H1H_1479).
* L-Serine => Pyruvate. L-Serine <=> Pyruvate + Ammonia (R00220, EC 4.3.1.19). Catalysed by threonine dehydratase: ilvA (A7H1H_1965).
* Dihydrolipoylprotein => Lipoylprotein. Dihydrolipoylprotein + NAD+ <=> Lipoylprotein + NADH + H+ (R03815, EC 1.8.1.4). Catalysed by dihydrolipoyl dehydrogenase: lpdA (A7H1H_1490).
* L-Threonine => 2-Oxobutanoate. L-Threonine <=> 2-Oxobutanoate + Ammonia (R00996, EC 4.3.1.19). Catalysed by threonine dehydratase: ilvA.
* L-Serine => Phosphatidylserine. CDP-diacylglycerol + L-Serine <=> CMP + Phosphatidylserine (R01800, EC 2.7.8.8). Catalysed by CDP-diacylglycerol---serine O-phosphatidyltransferase: pssA (A7H1H_1144).
* L-Serine => L-Tryptophan. L-Serine + Indoleglycerol phosphate <=> L-Tryptophan + D-Glyceraldehyde 3-phosphate + H2O (R02722, EC 4.2.1.20). Catalysed by tryptophan synthase alpha chain: trpA (A7H1H_1710); tryptophan synthase beta chain: trpB (A7H1H_0686), trpB2 (A7H1H_1291).
* 2-Phospho-D-glycerate <=> 3-Phospho-D-glycerate (R01518, EC 5.4.2.12). Catalysed by 2,3-bisphosphoglycerate-independent phosphoglycerate mutase: pgm (A7H1H_1833).

Name of this pathway: Glycine, serine and threonine metabolism - Aliarcobacter butzleri 7h1h
KEGG pathway abl00260
Class: Metabolism > Amino acid metabolism

[Modules complete in this genome]
* Threonine biosynthesis, aspartate => homoserine => threonine (M00018)
